AGORA2 Staphylococcus aureus M1373: Glycolysis/gluconeogenesis
Organism: Staphylococcus aureus M1373
33 reactions and 33 genes.

1. 6-phospho-beta-glucosidase (6PHBG), EC 3.2.1.86
   H2O + Salicin 6-phosphate => 2-(Hydroxymethyl)phenol + D-Glucose 6-phosphate  (cytosol)
   Genes: U91_RS07800

2. alpha-D-Glucose 6-phosphate ketol-isomerase (G6PI), EC 5.3.1.9
   D-Glucose 6-phosphate <=> beta-D-glucose 6-phosphate  (cytosol)
   Genes: U91_RS11090

3. beta-D-Glucose 6-phosphate ketol-isomerase (G6PI3), EC 5.3.1.9
   beta-D-glucose 6-phosphate <=> D-Fructose 6-phosphate  (cytosol)
   Genes: U91_RS11090

4. Phosphofructokinase (PFK), EC 2.7.1.11
   ATP + D-Fructose 6-phosphate => ADP + D-Fructose 1,6-bisphosphate + H+  (cytosol)
   Genes: 1158491.3.2174_22.peg

5. Fructose-Bisphosphate Aldolase (FBA), EC 4.1.2.13
   D-Fructose 1,6-bisphosphate <=> Dihydroxyacetone phosphate + Glyceraldehyde 3-phosphate  (cytosol)
   Genes: 1158491.3.2620_5.peg or 1158491.3.393_4.peg

6. Triose-Phosphate Isomerase (TPI), EC 5.3.1.1
   Dihydroxyacetone phosphate <=> Glyceraldehyde 3-phosphate  (cytosol)
   Genes: 1158491.3.1230_45.peg

7. Glyceraldehyde-3-Phosphate Dehydrogenase (GAPD), EC 1.2.1.12, 1.2.1.59
   Glyceraldehyde 3-phosphate + NAD+ + phosphate <=> 3-Phospho-D-glyceroyl phosphate + H+ + NADH  (cytosol)

8. Acylphosphatase (ACYP), EC 3.6.1.7
   3-Phospho-D-glyceroyl phosphate + H2O => 3-Phospho-D-glycerate + H+ + phosphate  (cytosol)
   Genes: U91_RS13270

9. Phosphoglycerate Kinase (PGK), EC 2.7.2.3
   3-Phospho-D-glycerate + ATP <=> 3-Phospho-D-glyceroyl phosphate + ADP  (cytosol)
   Genes: 1158491.3.1229_30.peg

10. D-Glyceraldehyde-3-phosphate:NADP+ oxidoreductase(phosphorylating) (GAPD_NADP), EC 1.2.1.13, 1.2.1.59
   Glyceraldehyde 3-phosphate + NADP+ + phosphate <=> 3-Phospho-D-glyceroyl phosphate + H+ + NADPH  (cytosol)
   Genes: 1158491.3.2163_15.peg or 1158491.3.2433_12.peg

11. Phosphoglycerate Mutase (PGM), EC 5.4.2.1, 5.4.2.11, 5.4.2.12
   D-Glycerate 2-phosphate <=> 3-Phospho-D-glycerate  (cytosol)
   Genes: 1158491.3.1231_34.peg or 1158491.3.205_33.peg

12. Fructose-Bisphosphatase (FBP), EC 3.1.3.11
   D-Fructose 1,6-bisphosphate + H2O => D-Fructose 6-phosphate + phosphate  (cytosol)
   Genes: 1158491.3.300_9.peg

13. Glucose-6-Phosphate Isomerase (PGI), EC 5.3.1.9
   D-Glucose 6-phosphate <=> D-Fructose 6-phosphate  (cytosol)
   Genes: 1158491.3.1390_27.peg

14. Phosphoglucomutase (PGMT), EC 5.4.2.2, 5.4.2.5, 5.4.2.8
   D-Glucose 1-phosphate <=> D-Glucose 6-phosphate  (cytosol)

15. Salicin 6 phosphate glucohydrolase (6PHBG2), EC 3.2.1.86
   H2O + Salicin 6-phosphate => 2-(Hydroxymethyl)phenol + beta-D-glucose 6-phosphate  (cytosol)
   Genes: U91_RS07800

16. Arbutin 6-phosphate glucohydrolase (AB6PGH), EC 3.2.1.86
   Arbutin 6-phosphate + H2O => D-Glucose 6-phosphate + Hydroquinone  (cytosol)
   Genes: U91_RS07800

17. Arbutin 6-phosphate glucohydrolase (AB6PGH2), EC 3.2.1.86
   Arbutin 6-phosphate + H2O => beta-D-glucose 6-phosphate + Hydroquinone  (cytosol)
   Genes: U91_RS07800

18. alcohol dehydrogenase (ethanol) (ALCD2x), EC 1.1.1.1, 1.1.1.71
   Ethanol + NAD+ <=> Acetaldehyde + H+ + NADH  (cytosol)
   Genes: U91_RS07220 or U91_RS09440

19. Aldehyde Dehydrogenase (Acetaldehyde, NAD) (ALDD2x), EC 1.2.1.3, 1.2.1.5
   Acetaldehyde + H2O + NAD+ => Acetate + 2 H+ + NADH  (cytosol)
   Genes: U91_RS17255 or U91_RS16375

20. Acetyl Coenzyme A Synthetase (ACS), EC 6.2.1.1
   Acetate + ATP + CoA => Acetyl-CoA + AMP + Diphosphate  (cytosol)
   Genes: U91_RS15085

21. pyruvate dehydrogenase (dihydrolipoamide) reversible (PDHbr), EC 2.3.1.12
   S-Acetyldihydrolipoamide + CoA <=> Acetyl-CoA + dihydrolipoamide  (cytosol)
   Genes: U91_RS11735

22. pyruvate dehydrogenase (dihydrolipoamide dehydrogenase) (PDHc), EC 1.8.1.4
   dihydrolipoamide + NAD+ => H+ + lipoamide + NADH  (cytosol)
   Genes: U91_RS14080 or U91_RS11740 or U91_RS09385

23. Thiamin diphosphate carboxylase (THMPPC)
   Acetaldehyde + Thiamine diphosphate <=> Hydroxy ethyl Thiamin diphosphate  (cytosol)
   Genes: U91_RS07415

24. aldehyde dehydrogenase D glyceraldehyde NAD (ALDD8x)
   D-Glyceraldehyde + H2O + NAD+ => D-glycerate + 2 H+ + NADH  (cytosol)
   Genes: U91_RS16375 or U91_RS17255

25. 6-phospho-beta-glucosidase (BGLA1), EC 3.2.1.86
   6-Phospho-beta-D-glucosyl-(1,4)-D-glucose + H2O => D-Glucose 6-phosphate + D-glucose  (cytosol)
   Genes: U91_RS07800

26. aldose 1-epimerase (glucose), reversible (GALM1r), EC 5.1.3.3
   beta D-glucose <=> D-glucose  (cytosol)
   Genes: U91_RS04705

27. Hexokinase (D-Glucose:ATP) (HEX1), EC 2.7.1.1, 2.7.1.2
   ATP + D-glucose => ADP + D-Glucose 6-phosphate + H+  (cytosol)
   Genes: U91_RS14220

28. Enolase (ENO), EC 4.2.1.11
   D-Glycerate 2-phosphate <=> H2O + Phosphoenolpyruvate  (cytosol)
   Genes: 1158491.3.1232_3.peg

29. Pyruvate Kinase (PYK), EC 2.7.1.40
   ADP + H+ + Phosphoenolpyruvate => ATP + Pyruvate  (cytosol)
   Genes: 1158491.3.2173_36.peg

30. L-Lactate Dehydrogenase (LDH_L), EC 1.1.1.27
   L-lactate + NAD+ <=> H+ + NADH + Pyruvate  (cytosol)
   Genes: U91_RS07675 or U91_RS06015

31. fructose-1-phosphate kinase (FRUK), EC 2.7.1.56
   ATP + D-Fructose 1-phosphate => ADP + D-Fructose 1,6-bisphosphate + H+  (cytosol)
   Genes: U91_RS17625 and U91_RS09905

32. ATPD-glucose 6-phosphotransferase (HEXb), EC 2.7.1.1
   ATP + beta D-glucose => ADP + beta-D-glucose 6-phosphate + H+  (cytosol)
   Genes: U91_RS14220

33. Phosphofructokinase (PFK_2), EC 2.7.1.11
   ATP + D-Tagatose 6-phosphate => ADP + H+ + D-Tagatose 1,6-biphosphate  (cytosol)
   Genes: (U91_RS17625 and U91_RS09905) or U91_RS14915